Organism: Saccharomyces cerevisiae
Category: Metabolite Pathway / Metabolic

Summary
The biosynthesis of cardiolipin (CL) begins in the endoplasmic reticulum. Glycerone phosphate interacts with an NADPH resulting in the release of NADP and glycerol 3-phosphate. Glycerol 3-phosphate reacts with glycerol-3-phosphate O-acyltransferase resulting in the release of 1-acyl-sn-glycerol 3-phosphate (lysophosphatidic acid or LysoPA). The resulting compound reacts with an acyl-CoA via lysophosphatidate acyltransferase, resulting in the release of a phosphatidic acid (PA or 1,2-diacyl-sn-glycerol 3-phosphate). Phosphatidic acid is transported to the mitochondrial outer membrane. Once in, it gets transported into the mitochondrial inner membrane. The phosphatidic acid reacts with cytidine triphosphate through a phosphatidate cytidyltransferase resulting in the release of a CDP-diacylglycerol (CDP-DG). The resulting compound reacts with a glycerol 3-phosphate through a CDP-diacylglycerol-glycerol-3-phosphate 3-phosphatidyltransferase resulting in the release of cytidine monophosphate and phosphatidylglycerophosphate (PGP). PGP reacts with phosphatidylglycerophosphatase GEP4 resulting in the release of phosphatidylglycerol (PG). PG reacts with a CDP-DG through a cardiolipin synthase resulting in the release of CL and cytidine monophosphate. Cardiolipin remodelling begins with the removal of an acyl chain to form 1-monolysocardiolipin (1-MLCL) via the lipase Cld1p. This is followed by the enzyme Taz1p transferring an acyl chain from a phospholipid (e.g. phosphatidylcholine) to reform cardiolipin.

Reactions and transport
1. Hydrogen Ion + Glycerone phosphate + NADPH => NADP + Glycerol 3-phosphate
2. (2E)-Hexadecenoyl-CoA + Glycerol 3-phosphate => Coenzyme A + 1-palmitoylglycerol 3-phosphate; enzyme: Glycerol-3-phosphate O-acyltransferase (GPT2, SCT1)
3. Palmityl-CoA + 1-palmitoylglycerol 3-phosphate => Coenzyme A + PA(16:0/18:1(11Z)); enzyme: oleoyl-CoA: lysophosphatidate acyltransferase (LOA1, ALE1, TGL4, SLC1, TGL5)
4. Transport: PA(16:0/18:1(11Z)) [Mitochondrial Outer Membrane] => PA(16:0/18:1(11Z)) [Inner Membrane]; transporter: Ups1/Mdm35p heterodimer (UPS1, MDM35)
5. Transport: PA(16:0/18:1(11Z)) [Endoplasmic Reticulum] => PA(16:0/18:1(11Z)) [Mitochondrial Outer Membrane]; transporter: ERMES COMPLEX (MMM1, MDM12, MDM10, MDM34)
6. Cytidine triphosphate + PA(16:0/18:1(11Z)) + Hydrogen Ion => CDP-DG(16:0/18:1(11Z)) + Pyrophosphate; enzyme: Phosphatidate cytidylyltransferase (CDS1, TAM41); EC 2.7.7.41
7. CDP-DG(16:0/18:1(11Z)) + Glycerol 3-phosphate => Cytidine monophosphate + Hydrogen Ion + PGP(16:0/18:1(11Z)); enzyme: CDP-diacylglycerol--glycerol-3-phosphate 3-phosphatidyltransferase (PGS1); EC 2.7.8.5
8. Water + PGP(16:0/18:1(11Z)) => PG(16:0/18:1(11Z)) + Phosphate; enzyme: Phosphatidylglycerophosphatase GEP4, mitochondrial (GEP4); EC 3.1.3.27
9. PG(16:0/18:1(11Z)) + CDP-DG(18:1(11Z)/20:0) => Cytidine monophosphate + CL(16:0/18:1(11Z)/18:1(11Z)/20:0) + Hydrogen Ion; enzyme: Cardiolipin synthase (CMP-forming) (CRD1); EC 2.7.8.41
10. CL(16:0/18:1(11Z)/18:1(11Z)/20:0) => CL(16:0/18:1(11Z)/18:1(11Z)/20:0) (the change is not specified)
11. CL(16:0/18:1(11Z)/18:1(11Z)/20:0) => 1-MLCL(0:0/16:0/16:0/16:0); enzyme: lipase Cldp1 (CENPK1137D_3078)
12. 1-MLCL(0:0/16:0/16:0/16:0) => 2-MLCL(16:0/16:0/16:0/0:0)
13. 2-MLCL(16:0/16:0/16:0/0:0) => 2-MLCL(16:0/16:0/16:0/0:0) (the change is not specified)
14. 2-MLCL(16:0/16:0/16:0/0:0) => CL(16:0/18:1(11Z)/18:1(11Z)/20:0); enzyme: transacylase Taz1p (CENPK1137D_1833)

Proteins
Glycerol-3-phosphate O-acyltransferase 2 (GPT2, P36148); Glycerol-3-phosphate O-acyltransferase 1 (SCT1, P32784); acyl-CoA:lyso-phospholipid acyltransferase (ALE1, Q08548); Probable 1-acyl-sn-glycerol-3-phosphate acyltransferase (SLC1, P33333); Lipase 4 (TGL4, P36165); Lysophosphatidic acid:oleoyl-CoA acyltransferase 1 (LOA1, Q06508); Lipase 5 (TGL5, Q12043); CDP-diacylglycerol--glycerol-3-phosphate 3-phosphatidyltransferase (PGS1, P25578); Phosphatidate cytidylyltransferase, mitochondrial (TAM41, P53230); Phosphatidylglycerophosphatase GEP4, mitochondrial (GEP4, P38812); Protein UPS1, mitochondrial (UPS1, Q05776); Mitochondrial distribution and morphology protein 34 (MDM34, P53083); Phosphatidate cytidylyltransferase (CDS1, P38221); Mitochondrial distribution and morphology protein 35 (MDM35, O60200); Maintenance of mitochondrial morphology protein 1 (MMM1, P41800); Mitochondrial distribution and morphology protein 10 (MDM10, P18409); Mitochondrial distribution and morphology protein 12 (MDM12, Q92328); Cardiolipin synthase (CMP-forming) (CRD1, Q07560); lipase Cldp1 (CENPK1137D_3078, N1P9W4); transacylase Taz1p (CENPK1137D_1833, N1NWI7)

Metabolites
(2E)-Hexadecenoyl-CoA; 1-MLCL(0:0/16:0/16:0/16:0); 1-palmitoylglycerol 3-phosphate; 2-MLCL(16:0/16:0/16:0/0:0); CDP-DG(16:0/18:1(11Z)); CDP-DG(18:1(11Z)/20:0); CL(16:0/18:1(11Z)/18:1(11Z)/20:0); Coenzyme A; Cytidine monophosphate; Cytidine triphosphate; Glycerol 3-phosphate; Glycerone phosphate; Hydrogen Ion; NADP; NADPH; PA(16:0/18:1(11Z)); PG(16:0/18:1(11Z)); PGP(16:0/18:1(11Z)); Palmityl-CoA; Phosphate; Pyrophosphate; Water

References
PMID 24184646, PMID 8196651, PMID 7961476, PMID 15210723, PMID 7476212, PMID 8789261, PMID 9169874, PMID 11544256, PMID 8196765, PMID 24374639, PMID 7608137, PMID 1332308, PMID 8972579

Pathway: Cardiolipin Biosynthesis CL(16:0/18:1(11Z)/18:1(11Z)/20:0) (SMP0011747, PW012605)